One subsystem of AGORA2 Enterococcus faecium Com12, a genome-scale metabolic model of Enterococcus faecium Com12, version 2.01: 3 reactions and 10 genes.

reaction | equation | compartment | EC | gene rule | PMID
Aminobutyraldehyde Dehydrogenase | 4-Aminobutanal + H2O + NAD+ => 4-Aminobutanoate + 2 H+ + NADH | cytosol | 1.2.1.-, 1.2.1.19, 1.2.1.3 | WP_002313336.1 or EFVG_RS04790 | -
N-(D-1-carboxyethyl)-beta-alanine:NAD+ oxidoreductase(beta-alanine-forming) | beta-Alanopine + H2O + NAD+ <=> beta-alanine + H+ + NADH + Pyruvate | cytosol | - | EFVG_RS10320 or WP_002308721.1 or EFVG_RS07475 or WP_002313876.1 or WP_002308859.1 or EFVG_RS06975 | -
N-Acetyl-beta-alanine amidohydrolase | H2O + N-Acetyl-beta-alanine <=> Acetate + beta-alanine | cytosol | - | WP_002292705.1 or EFVG_RS10070 | -

Subsystem: Beta-alanine metabolism